Fatty Acid Metabolism in an organism or community that the file does not name
Subsystem of SRR9205599.asm1 (Gibbons-Lab/2021_microbiome_course_data), a genome-scale metabolic model of an organism or community that the file does not name. It holds 39 reactions and 12 genes.
The model file names no subsystems; reactions are grouped by the subsystem or pathway that their identifiers have in BiGG, VMH, KEGG or MetaCyc, so a group may be only a fragment of its pathway.

reaction | equation | compartment | EC | gene rule | PMID
3 hydroxyacyl CoA dehydratase  3 hydroxy  4Z  decenyl CoA | 3 Hydroxy 4Z decenoyl CoA <=> 2 trans 4 cis decadienoyl CoA + H2O | cytosol | - | k141_109_24 | -
Linoleoyl-CoA hydrolase (18:2(9Z,12Z)) | H2O + Linoleic coenzyme A => CoA + H+ + Linoleic acid (all cis C18:2) n-6 | cytosol | 3.1.2.2 | - | -
Fatty acid  CoA ligase  tetradecenoate | ATP + CoA + Tetradecenoate (n-C14:1) => AMP + Diphosphate + Tetradecenoyl-CoA (n-C14:1CoA) | cytosol | 6.2.1.3 | k141_102_21 or k141_102_77 or k141_126_119 or k141_154_69 or k141_63_193 | -
Fatty acid  CoA ligase  hexanoate | ATP + CoA + Hexanoate (n-C6:0) => AMP + Hexanoyl-CoA (n-C6:0CoA) + Diphosphate | cytosol | - | k141_102_21 | -
Fatty acid  CoA ligase  heptanoate transport via vectoral Co A coupling | ATP [cytosol] + CoA [cytosol] + H+ [periplasm] + Heptanoate [periplasm] => AMP [cytosol] + H+ [cytosol] + Heptanoyl-COA [cytosol] + Diphosphate [cytosol] | several | - | k141_102_21 or k141_116_193 | -
Acyl CoA dehydrogenase  heptanoyl CoA | FAD + Heptanoyl-COA + 2 H+ <=> FADH2 + Hep 2 enoyl CoA | cytosol | - | - | -
Fatty acid CoA thioesterase  heptanoate | H2O + Heptanoyl-COA => CoA + H+ + Heptanoate | cytosol | - | - | -
Acyl-CoA synthetase (7:0) | ATP + CoA + Heptanoate => AMP + Heptanoyl-COA + Diphosphate | cytosol | - | k141_102_21 or k141_126_119 | -
Fatty acid  CoA ligase  Phenyl decanoate transport via vectoral Co A coupling | ATP [cytosol] + CoA [cytosol] + H+ [periplasm] + 10 Phenyldecanoic acid [periplasm] => AMP [cytosol] + H+ [cytosol] + Phenyl Decanoyl CoA Phe C100CoA [cytosol] + Diphosphate [cytosol] | several | - | k141_102_21 or k141_116_193 | -
Acyl CoA dehydrogenase  Phenyldecanoyl CoA | FAD + Phenyl Decanoyl CoA Phe C100CoA + 2 H+ <=> FADH2 + Phenyl deca 2 enoyl CoA | cytosol | - | k141_124_46 | -
Fatty acid  CoA ligase  Phenyl pentanoate transport via vectoral Co A coupling | ATP [cytosol] + CoA [cytosol] + H+ [periplasm] + 5 phenylvaleric acid [periplasm] => AMP [cytosol] + H+ [cytosol] + Diphosphate [cytosol] + Phenyl Pentanoyl CoA Phe C50CoA [cytosol] | several | - | k141_102_21 or k141_116_193 | -
Acyl CoA dehydrogenase  Phenylpentanoyl CoA | FAD + Phenyl Pentanoyl CoA Phe C50CoA + 2 H+ <=> FADH2 + Phenyl pent 2 enoyl CoA | cytosol | - | k141_124_46 | -
Fatty acid  CoA ligase  Phenyl hexanoate transport via vectoral Co A coupling | ATP [cytosol] + CoA [cytosol] + H+ [periplasm] + 6 Phenylhexanoic acid [periplasm] => AMP [cytosol] + H+ [cytosol] + Phenyl Hexanoyl CoA Phe C160CoA [cytosol] + Diphosphate [cytosol] | several | - | k141_102_21 or k141_116_193 | -
Acyl CoA dehydrogenase  Phenylhexanoyl CoA | FAD + Phenyl Hexanoyl CoA Phe C160CoA + 2 H+ <=> FADH2 + Phenyl hexa 2 enoyl CoA | cytosol | - | k141_124_46 | -
Fatty acid  CoA ligase  Phenyl heptanoate transport via vectoral Co A coupling | ATP [cytosol] + CoA [cytosol] + H+ [periplasm] + 7 Phenylheptanoic acid [periplasm] => AMP [cytosol] + H+ [cytosol] + Phenyl Heptanoyl CoA Phe C70CoA [cytosol] + Diphosphate [cytosol] | several | - | k141_102_21 or k141_116_193 | -
Acyl CoA dehydrogenase  Phenylheptanoyl CoA | FAD + Phenyl Heptanoyl CoA Phe C70CoA + 2 H+ <=> FADH2 + Phenyl hepta 2 enoyl CoA | cytosol | - | k141_124_46 | -
Fatty acid  CoA ligase  Phenyl octanoate transport via vectoral Co A coupling | ATP [cytosol] + CoA [cytosol] + H+ [periplasm] + 8 Phenyloctanoic acid [periplasm] => AMP [cytosol] + H+ [cytosol] + Phenyl Octanoyl CoA Phe C80CoA [cytosol] + Diphosphate [cytosol] | several | - | k141_102_21 or k141_116_193 | -
Acyl CoA dehydrogenase  Phenyloctanoyl CoA | FAD + Phenyl Octanoyl CoA Phe C80CoA + 2 H+ <=> FADH2 + Phenyl octa 2 enoyl CoA | cytosol | - | k141_124_46 | -
Fatty acid  CoA ligase  Phenyl nonanoate transport via vectoral Co A coupling | ATP [cytosol] + CoA [cytosol] + H+ [periplasm] + 9 Phenylnonanoic acid [periplasm] => AMP [cytosol] + H+ [cytosol] + Phenyl nonanoyl CoA Phe C90CoA [cytosol] + Diphosphate [cytosol] | several | - | k141_102_21 or k141_116_193 | -
Acyl CoA dehydrogenase  Phenylnonanoyl CoA | FAD + Phenyl nonanoyl CoA Phe C90CoA + 2 H+ <=> FADH2 + Phenyl nona 2 enoyl CoA | cytosol | - | k141_124_46 | -
3 hydroxyacyl CoA dehydrogenase  3 oxo  4Z  decenyl CoA | 3 Hydroxy 4Z decenoyl CoA + NAD+ => 3 oxo 4Z decenoyl CoA + H+ + NADH | cytosol | - | - | -
Palmitoyl Coenzyme A Hydrolase | H2O + Vaccenyl coenzyme A => CoA + H+ + Vaccenic acid | cytosol | - | - | -
Malonyl-CoA Decarboxylase cytoplasmic | H+ + Malonyl CoA => Acetyl-CoA + CO2 | cytosol | 4.1.1.9 | k141_100_28 and k141_152_5 | -
Fatty acid synthase  n C80   lumped reaction | Acetyl-CoA + 8 H+ + 3 Malonyl CoA + 6 NADPH => 3 CO2 + 4 CoA + 2 H2O + 6 NADP+ + Octanoate (n-C8:0) | cytosol | 2.3.1.85 | k141_116_220 | -
Fatty acid synthase  n C100 | 3 H+ + Malonyl CoA + 2 NADPH + Octanoate (n-C8:0) => CO2 + CoA + Decanoate (n-C10:0) + H2O + 2 NADP+ | cytosol | 2.3.1.85 | k141_116_220 | -
Fatty acid synthase  n C120 | Decanoate (n-C10:0) + 3 H+ + Malonyl CoA + 2 NADPH => CO2 + CoA + Dodecanoate (n-C12:0) + H2O + 2 NADP+ | cytosol | 2.3.1.85 | k141_116_220 | -
Fatty acid synthase  n C140 | Dodecanoate (n-C12:0) + 3 H+ + Malonyl CoA + 2 NADPH => CO2 + CoA + H2O + 2 NADP+ + Tetradecanoate (n-C14:0) | cytosol | 2.3.1.85 | k141_116_220 or k141_25_32 | -
Fatty acid synthase  n C160 | 3 H+ + Malonyl CoA + 2 NADPH + Tetradecanoate (n-C14:0) => CO2 + CoA + H2O + Hexadecanoate (n-C16:0) + 2 NADP+ | cytosol | 2.3.1.85 | k141_116_220 | -
Fatty acid synthase  n C180 | 3 H+ + Hexadecanoate (n-C16:0) + Malonyl CoA + 2 NADPH => CO2 + CoA + H2O + 2 NADP+ + Octadecanoate (n-C18:0) | cytosol | 2.3.1.85 | k141_116_220 | -
Fatty acid oxidation (octadecanoate) | ATP + 9 CoA + 8 FAD + 8 H2O + 8 NAD+ + Octadecanoate (n-C18:0) => 9 Acetyl-CoA + AMP + 8 FADH2 + 8 H+ + 8 NADH + Diphosphate | cytosol | - | - | -
Fatty acid synthase  n C181 | 4 H+ + Hexadecanoate (n-C16:0) + Malonyl CoA + 3 NADPH + O2 => CO2 + CoA + 3 H2O + 3 NADP+ + Octadecenoate (n-C18:1) | cytosol | - | k141_116_220 | -
Fatty acid synthase  n C161 | 4 H+ + Malonyl CoA + 3 NADPH + O2 + Tetradecanoate (n-C14:0) => CO2 + CoA + 3 H2O + Hexadecenoate (n-C16:1) + 3 NADP+ | cytosol | - | k141_116_220 | -
FAO11 | ATP + 8 CoA + 6 FAD + 7 H2O + Hexadecenoate (n-C16:1) + 7 NAD+ => 8 Acetyl-CoA + AMP + 6 FADH2 + 7 H+ + 7 NADH + Diphosphate | cytosol | - | - | -
Long-Chain-Fatty-Acid Coenzyme A Ligase | ATP + CoA + Dodecanoate (n-C12:0) => AMP + Dodecanoyl-CoA (n-C12:0CoA) + Diphosphate | cytosol | - | k141_102_21 or k141_102_77 or k141_126_119 or k141_63_193 | -
PLIPA1E160 | H2O + Phosphatidylethanolamine (dihexadecanoyl, n-C16:0) => 2-Acyl-sn-glycero-3-phosphoethanolamine (n-C16:0) + H+ + Hexadecanoate (n-C16:0) | cytosol | 3.1.1.32 | - | -
Fatty acid CoA thioesterase  pentanoate | H2O + Pentanoyl-CoA => CoA + H+ + Pentanoate | cytosol | - | - | -
Fatty acid  CoA ligase  pentanoate | ATP + CoA + Pentanoate => AMP + Diphosphate + Pentanoyl-CoA | cytosol | - | k141_102_21 | -
Fatty acid CoA thioesterase  nonanoate | H2O + Nonanoyl CoA => CoA + H+ + Nonanoate | cytosol | - | - | -
Fatty acid  CoA ligase  nonanoic acid | ATP + CoA + Nonanoate => AMP + Nonanoyl CoA + Diphosphate | cytosol | - | k141_102_21 | -

Genes: k141_124_46, k141_109_24, k141_102_21, k141_102_77, k141_126_119, k141_154_69, k141_63_193, k141_116_193, k141_116_220, k141_25_32, k141_100_28, k141_152_5